Polyketide sugar unit biosynthesis in Halobacterium salinarum (strain ATCC 29341 / DSM 671 / R1)
Subsystem of Path2Models BMID000000141972, a genome-scale metabolic model of Halobacterium salinarum (strain ATCC 29341 / DSM 671 / R1). It holds 2 reactions and 5 genes.
The model assigns no subsystems; reactions are grouped by the KEGG pathway of their KEGG reaction, so a group may be only a fragment of its pathway. Arrows are two-way because the pipeline did not curate directions.

1. dTDPglucose 4,6-hydro-lyase, EC 4.2.1.46
   H2O + dTDP-4-dehydro-6-deoxy-alpha-D-glucose <=> dTDP-alpha-D-glucose  (intracellular)
   Genes: MetaCyc_GJVF_69_MONOMER

2. dTTP:alpha-D-glucose-1-phosphate thymidylyltransferase, EC 2.7.7.24, 2.7.7.33
   H(+) + diphosphate(3-) + dTDP-alpha-D-glucose <=> H(+) + dTTP(3-) + alpha-D-glucose 1-phosphate(2-)  (intracellular)
   Genes: OE_RS00030 [OE1014R] or aglF [OE1078F] or OE_RS00280 [OE1114F] or OE_RS01515 [OE1578F] or aglF [OE2530F]